AGORA2 Escherichia coli DEC8A: Transport, periplasmatic (part 5 of 6)
Organism: Escherichia coli DEC8A
1146 reactions.

- D-Mannitol [periplasm] + Phosphoenolpyruvate [cytosol] → D-Mannitol 1-phosphate [cytosol] + Pyruvate [cytosol]. mannitol transport via PEP:Pyr PTS, periplasmatic, no gene assigned.
- 3-(n-Morpholino)Propanesulfonic Acid [extracellular space] ⇌ 3-(n-Morpholino)Propanesulfonic Acid [periplasm]. 3-(n-Morpholino)Propanesulfonic Acid diffusion extracellular to periplasm, no gene assigned.
- ATP [cytosol] + Water [cytosol] + 3-(n-Morpholino)Propanesulfonic Acid [periplasm] → ADP [cytosol] + proton [cytosol] + 3-(n-Morpholino)Propanesulfonic Acid [cytosol] + hydrogenphosphate [cytosol]. MOPS transport via ABC system, periplasmatic, no gene assigned.
- Menaquinone 7 [cytosol] → Menaquinone 7 [periplasm]. Menaquinone 7 secretion, periplasmatic, no gene assigned.
- Menaquinone 7 [extracellular space] ⇌ Menaquinone 7 [periplasm]. Menaquinone 7 diffusion extracellular to periplasm, no gene assigned.
- Morphine 3-Glucuronide [extracellular space] ⇌ Morphine 3-Glucuronide [periplasm]. Morphine 3-Glucuronide diffusion extracellular to periplasm, no gene assigned.
- proton [periplasm] + Morphine 3-Glucuronide [periplasm] → proton [cytosol] + Morphine 3-Glucuronide [cytosol]. Glucuronate transport in via proton symport Morphine 3-Glucuronide, periplasmatic, no gene assigned.
- Morphine 6-Glucuronide [extracellular space] ⇌ Morphine 6-Glucuronide [periplasm]. Morphine 6-Glucuronide diffusion extracellular to periplasm, no gene assigned.
- proton [periplasm] + Morphine 6-Glucuronide [periplasm] → proton [cytosol] + Morphine 6-Glucuronide [cytosol]. Glucuronate transport in via proton symport Morphine 6-Glucuronide, periplasmatic, no gene assigned.
- Morphine [cytosol] → Morphine [periplasm]. beta-glucuronidase reaction product export Morphine, periplasmatic, no gene assigned.
- Morphine [extracellular space] ⇌ Morphine [periplasm]. Morphine diffusion extracellular to periplasm, no gene assigned.
- methanesulfonate [extracellular space] ⇌ methanesulfonate [periplasm]. methanesulfonate diffusion extracellular to periplasm, no gene assigned.
- ATP [cytosol] + Water [cytosol] + methanesulfonate [periplasm] → ADP [cytosol] + proton [cytosol] + methanesulfonate [cytosol] + hydrogenphosphate [cytosol]. methanesulfonate transport via ABC system (periplasm), periplasmatic, no gene assigned.
- 5-Methyltetrahydrofolate [cytosol] → 5-Methyltetrahydrofolate [periplasm]. Transport of Thf, Extracellular , periplasmatic, no gene assigned.
- Metronidazole Beta-D-Glucuronide [extracellular space] ⇌ Metronidazole Beta-D-Glucuronide [periplasm]. Metronidazole Beta-D-Glucuronide diffusion extracellular to periplasm, no gene assigned.
- proton [periplasm] + Metronidazole Beta-D-Glucuronide [periplasm] → proton [cytosol] + Metronidazole Beta-D-Glucuronide [cytosol]. Glucuronate transport in via proton symport Metronidazole Beta-D-Glucuronide, periplasmatic, no gene assigned.
- Metronidazole [cytosol] → Metronidazole [periplasm]. beta-glucuronidase reaction product export Metronidazole, periplasmatic, no gene assigned.
- Metronidazole [extracellular space] ⇌ Metronidazole [periplasm]. Metronidazole diffusion extracellular to periplasm, no gene assigned.
- Sodium [extracellular space] ⇌ Sodium [periplasm]. Sodium diffusion extracellular to periplasm, no gene assigned.
- proton [cytosol] + Nicotinate [cytosol] ⇌ proton [periplasm] + Nicotinate [periplasm]. Nicotinic acid transport by proton symport reversible, periplasmatic, no gene assigned.
- Nicotinate [extracellular space] ⇌ Nicotinate [periplasm]. Nicotinate diffusion extracellular to periplasm, no gene assigned.
- proton [periplasm] + Sodium [cytosol] ⇌ proton [cytosol] + Sodium [periplasm]. Sodium Proton Antiporter (H:Na Is 1:1), periplasmatic, no gene assigned.
- proton [cytosol] + Nicotinamide [cytosol] ⇌ proton [periplasm] + Nicotinamide [periplasm]. Nicotinamide transport by proton symport reversible, periplasmatic, no gene assigned.
- Nicotinamide [extracellular space] ⇌ Nicotinamide [periplasm]. Nicotinamide diffusion extracellular to periplasm, no gene assigned.
- Nitrosochloramphenicol [extracellular space] ⇌ Nitrosochloramphenicol [periplasm]. Nitrosochloramphenicol diffusion extracellular to periplasm, no gene assigned.
- Ammonium [periplasm] ⇌ Ammonium [cytosol]. Transport of Ammonium ion, periplasmatic, no gene assigned.
- Ammonium [extracellular space] ⇌ Ammonium [periplasm]. Ammonium diffusion extracellular to periplasm, no gene assigned.
- NMN [extracellular space] ⇌ NMN [periplasm]. NMN diffusion extracellular to periplasm, no gene assigned.
- NMN [periplasm] → NMN [cytosol]. NMN permease, periplasmatic, no gene assigned.
- Nitrite [extracellular space] ⇌ Nitrite [periplasm]. Nitrite diffusion extracellular to periplasm, no gene assigned.
- proton [periplasm] + Nitrite [periplasm] → proton [cytosol] + Nitrite [cytosol]. nitrite transport in via proton symport, irreversible, periplasmatic, no gene assigned.
- Nitrite [cytosol] + Nitrate [periplasm] → Nitrite [periplasm] + Nitrate [cytosol]. nitrate transport in via nitrite antiport, periplasmatic, no gene assigned.
- Nitrate [extracellular space] ⇌ Nitrate [periplasm]. Nitrate diffusion extracellular to periplasm, no gene assigned.
- ATP [cytosol] + Water [cytosol] + Nitrate [periplasm] → ADP [cytosol] + proton [cytosol] + Nitrate [cytosol] + hydrogenphosphate [cytosol]. nitrate transport via ABC system, periplasmatic (EC 3.6.3.26), no gene assigned.
- proton [periplasm] + Nitrate [periplasm] → proton [cytosol] + Nitrate [cytosol]. nitrate transport in via proton symport, periplasmatic, no gene assigned.
- Nisoldipine (M5) Glucuronide [extracellular space] ⇌ Nisoldipine (M5) Glucuronide [periplasm]. Nisoldipine (M5) Glucuronide diffusion extracellular to periplasm, no gene assigned.
- proton [periplasm] + Nisoldipine (M5) Glucuronide [periplasm] → proton [cytosol] + Nisoldipine (M5) Glucuronide [cytosol]. Glucuronate transport in via proton symport Nisoldipine (M5) Glucuronide, periplasmatic, no gene assigned.
- Nisoldipine (M5) [cytosol] → Nisoldipine (M5) [periplasm]. beta-glucuronidase reaction product export Nisoldipine (M5), periplasmatic, no gene assigned.
- Nisoldipine (M5) [extracellular space] ⇌ Nisoldipine (M5) [periplasm]. Nisoldipine (M5) diffusion extracellular to periplasm, no gene assigned.
- Norverapamil Glucuronide [extracellular space] ⇌ Norverapamil Glucuronide [periplasm]. Norverapamil Glucuronide diffusion extracellular to periplasm, no gene assigned.
- proton [periplasm] + Norverapamil Glucuronide [periplasm] → proton [cytosol] + Norverapamil Glucuronide [cytosol]. Glucuronate transport in via proton symport Norverapamil Glucuronide, periplasmatic, no gene assigned.
- Norverapamil [extracellular space] ⇌ Norverapamil [periplasm]. Norverapamil diffusion extracellular to periplasm, no gene assigned.
- Nitrazepam, Benzalin, Neozepam [extracellular space] ⇌ Nitrazepam, Benzalin, Neozepam [periplasm]. Nitrazepam, Benzalin, Neozepam diffusion extracellular to periplasm, no gene assigned.
- N-Hydroxylated Phenacetin Glucuronide [extracellular space] ⇌ N-Hydroxylated Phenacetin Glucuronide [periplasm]. N-Hydroxylated Phenacetin Glucuronide diffusion extracellular to periplasm, no gene assigned.
- N-Hydroxylated Phenacetin Glucuronide [periplasm] + proton [periplasm] → N-Hydroxylated Phenacetin Glucuronide [cytosol] + proton [cytosol]. Glucuronate transport in via proton symport N-Hydroxylated Phenacetin Glucuronide, periplasmatic, no gene assigned.
- N-Hydroxylated Phenacetin [cytosol] → N-Hydroxylated Phenacetin [periplasm]. beta-glucuronidase reaction product export N-Hydroxylated Phenacetin, periplasmatic, no gene assigned.
- N-Hydroxylated Phenacetin [extracellular space] ⇌ N-Hydroxylated Phenacetin [periplasm]. N-Hydroxylated Phenacetin diffusion extracellular to periplasm, no gene assigned.
- O2 [periplasm] → O2 [cytosol]. O2 transport in via diffusion, periplasmatic, no gene assigned.
- O2 [extracellular space] ⇌ O2 [periplasm]. O2 diffusion extracellular to periplasm, no gene assigned.
- octadecanoate (n-C18:0) [extracellular space] ⇌ octadecanoate (n-C18:0) [periplasm]. octadecanoate (n-C18:0) diffusion extracellular to periplasm, no gene assigned.
- proton [periplasm] + octadecanoate (n-C18:0) [periplasm] → proton [cytosol] + octadecanoate (n-C18:0) [cytosol]. Octadecanoate transport via proton symport, periplasmatic, no gene assigned.
- O-Desmethylepigalantamine Glucuronide [extracellular space] ⇌ O-Desmethylepigalantamine Glucuronide [periplasm]. O-Desmethylepigalantamine Glucuronide diffusion extracellular to periplasm, no gene assigned.
- proton [periplasm] + O-Desmethylepigalantamine Glucuronide [periplasm] → proton [cytosol] + O-Desmethylepigalantamine Glucuronide [cytosol]. Glucuronate transport in via proton symport O-Desmethylepigalantamine Glucuronide, periplasmatic, no gene assigned.
- O-Desmethylepigalantamine [cytosol] → O-Desmethylepigalantamine [periplasm]. beta-glucuronidase reaction product export O-Desmethylepigalantamine, periplasmatic, no gene assigned.
- O-Desmethylepigalantamine [extracellular space] ⇌ O-Desmethylepigalantamine [periplasm]. O-Desmethylepigalantamine diffusion extracellular to periplasm, no gene assigned.
- O-Desmethylgalantamine Glucuronide [extracellular space] ⇌ O-Desmethylgalantamine Glucuronide [periplasm]. O-Desmethylgalantamine Glucuronide diffusion extracellular to periplasm, no gene assigned.
- proton [periplasm] + O-Desmethylgalantamine Glucuronide [periplasm] → proton [cytosol] + O-Desmethylgalantamine Glucuronide [cytosol]. Glucuronate transport in via proton symport O-Desmethylgalantamine Glucuronide, periplasmatic, no gene assigned.
- O-Desmethylgalantamine [cytosol] → O-Desmethylgalantamine [periplasm]. beta-glucuronidase reaction product export O-Desmethylgalantamine, periplasmatic, no gene assigned.
- O-Desmethylgalantamine [extracellular space] ⇌ O-Desmethylgalantamine [periplasm]. O-Desmethylgalantamine diffusion extracellular to periplasm, no gene assigned.
- Etravarine Monohydroxylated Glucuronide (M7) [extracellular space] ⇌ Etravarine Monohydroxylated Glucuronide (M7) [periplasm]. Etravarine Monohydroxylated Glucuronide (M7) diffusion extracellular to periplasm, no gene assigned.
- proton [periplasm] + Etravarine Monohydroxylated Glucuronide (M7) [periplasm] → proton [cytosol] + Etravarine Monohydroxylated Glucuronide (M7) [cytosol]. Glucuronate transport in via proton symport Etravarine Monohydroxylated Glucuronide (M7), periplasmatic, no gene assigned.
- Etravarine Monohydroxylated (M1, M2, M3) [cytosol] → Etravarine Monohydroxylated (M1, M2, M3) [periplasm]. beta-glucuronidase reaction product export Etravarine Monohydroxylated (M1  M2  M3), periplasmatic, no gene assigned.
- Etravarine Monohydroxylated (M1, M2, M3) [extracellular space] ⇌ Etravarine Monohydroxylated (M1, M2, M3) [periplasm]. Etravarine Monohydroxylated (M1, M2, M3) diffusion extracellular to periplasm, no gene assigned.
- Phenobarbital O-Glucuronide [extracellular space] ⇌ Phenobarbital O-Glucuronide [periplasm]. Phenobarbital O-Glucuronide diffusion extracellular to periplasm, no gene assigned.
- proton [periplasm] + Phenobarbital O-Glucuronide [periplasm] → proton [cytosol] + Phenobarbital O-Glucuronide [cytosol]. Glucuronate transport in via proton symport Phenobarbital O-Glucuronide, periplasmatic, no gene assigned.
- P-Hydroxyphenobarbital [cytosol] → P-Hydroxyphenobarbital [periplasm]. beta-glucuronidase reaction product export P-Hydroxyphenobarbital, periplasmatic, no gene assigned.
- P-Hydroxyphenobarbital [extracellular space] ⇌ P-Hydroxyphenobarbital [periplasm]. P-Hydroxyphenobarbital diffusion extracellular to periplasm, no gene assigned.
- oxalate(2-) [cytosol] → oxalate(2-) [periplasm]. Oxalate secretion by diffusion, periplasmatic, no gene assigned.
- oxalate(2-) [extracellular space] ⇌ oxalate(2-) [periplasm]. oxalate(2-) diffusion extracellular to periplasm, no gene assigned.
- phenylacetate [extracellular space] ⇌ phenylacetate [periplasm]. phenylacetate diffusion extracellular to periplasm, no gene assigned.
- proton [periplasm] + phenylacetate [periplasm] ⇌ proton [cytosol] + phenylacetate [cytosol]. phenylacetate transport in via proton symporter, periplasmatic, no gene assigned.
- Lead [extracellular space] ⇌ Lead [periplasm]. Lead diffusion extracellular to periplasm, no gene assigned.
- ATP [cytosol] + Water [cytosol] + Lead [cytosol] → ADP [cytosol] + proton [cytosol] + Lead [periplasm] + hydrogenphosphate [cytosol]. Lead (Pb+2) ABC transporter, periplasmatic, no gene assigned.
- p-Cresol [extracellular space] ⇌ p-Cresol [periplasm]. p-Cresol diffusion extracellular to periplasm, no gene assigned.
- proton [periplasm] + p-Cresol [periplasm] ⇌ proton [cytosol] + p-Cresol [cytosol]. p-cresol transport via proton symport, periplasmatic, no gene assigned.
- Protoheme [extracellular space] ⇌ Protoheme [periplasm]. Protoheme diffusion extracellular to periplasm, no gene assigned.
- ATP [cytosol] + Water [cytosol] + Protoheme [periplasm] → ADP [cytosol] + proton [cytosol] + Protoheme [cytosol] + hydrogenphosphate [cytosol]. Heme transport via ABC system, periplasmatic, no gene assigned.
- L-phenylalanine [extracellular space] ⇌ L-phenylalanine [periplasm]. L-phenylalanine diffusion extracellular to periplasm, no gene assigned.
- proton [periplasm] + L-phenylalanine [periplasm] → proton [cytosol] + L-phenylalanine [cytosol]. L-phenylalanine transport via proton symport, periplasmatic, no gene assigned.
- L-phenylalanine [periplasm] ⇌ L-phenylalanine [cytosol]. Transport of L-Phenylalanine  via Diffusion, periplasmatic, no gene assigned.
- 3-(3-Hydroxyphenyl)Propionate Glucuronide [extracellular space] ⇌ 3-(3-Hydroxyphenyl)Propionate Glucuronide [periplasm]. 3-(3-Hydroxyphenyl)Propionate Glucuronide diffusion extracellular to periplasm, no gene assigned.
- proton [periplasm] + 3-(3-Hydroxyphenyl)Propionate Glucuronide [periplasm] → proton [cytosol] + 3-(3-Hydroxyphenyl)Propionate Glucuronide [cytosol]. Glucuronate transport in via proton symport 3-(3-Hydroxyphenyl)Propionate Glucuronide, periplasmatic, no gene assigned.
- p-hydroxyphenylpropionic acid [cytosol] → p-hydroxyphenylpropionic acid [periplasm]. beta-glucuronidase reaction product export 3-(3-hydroxyphenyl)propionate, periplasmatic, no gene assigned.
- p-hydroxyphenylpropionic acid [extracellular space] ⇌ p-hydroxyphenylpropionic acid [periplasm]. p-hydroxyphenylpropionic acid diffusion extracellular to periplasm, no gene assigned.
- Phenacetin Glucuronide [extracellular space] ⇌ Phenacetin Glucuronide [periplasm]. Phenacetin Glucuronide diffusion extracellular to periplasm, no gene assigned.
- proton [periplasm] + Phenacetin Glucuronide [periplasm] → proton [cytosol] + Phenacetin Glucuronide [cytosol]. Glucuronate transport in via proton symport Phenacetin Glucuronide, periplasmatic, no gene assigned.
- Pimelate [extracellular space] ⇌ Pimelate [periplasm]. Pimelate diffusion extracellular to periplasm, no gene assigned.
- Pimelate [periplasm] ⇌ Pimelate [cytosol]. pimelate transport via diffusion, reversible, periplasmatic, no gene assigned.
- ATP [cytosol] + Water [cytosol] + hydrogenphosphate [periplasm] → ADP [cytosol] + proton [cytosol] + 2 hydrogenphosphate [cytosol]. phosphate transport via ABC system, periplasmatic, no gene assigned.
- proton [periplasm] + hydrogenphosphate [periplasm] ⇌ proton [cytosol] + hydrogenphosphate [cytosol]. Transport of Orthophosphate, periplasmatic, no gene assigned.
- hydrogenphosphate [extracellular space] ⇌ hydrogenphosphate [periplasm]. hydrogenphosphate diffusion extracellular to periplasm, no gene assigned.
- (R)-Pantothenate [extracellular space] ⇌ (R)-Pantothenate [periplasm]. (R)-Pantothenate diffusion extracellular to periplasm, no gene assigned.
- Sodium [periplasm] + (R)-Pantothenate [periplasm] → Sodium [cytosol] + (R)-Pantothenate [cytosol]. Pantothenate sodium symporter, periplasmatic, no gene assigned.
- proton [cytosol] + Propionate [cytosol] ⇌ proton [periplasm] + Propionate [periplasm]. Propionate transport via proton symport reversible, periplasmatic, no gene assigned.
- Propionate [extracellular space] ⇌ Propionate [periplasm]. propionate diffusion extracellular to periplasm, no gene assigned.
- Diphosphate [cytosol] → Diphosphate [periplasm]. Diphosphate exporter, periplasmatic, no gene assigned.
- Diphosphate [extracellular space] ⇌ Diphosphate [periplasm]. Diphosphate diffusion extracellular to periplasm, no gene assigned.
- Phenylpropanoate [extracellular space] ⇌ Phenylpropanoate [periplasm]. Phenylpropanoate diffusion extracellular to periplasm, no gene assigned.
- proton [periplasm] + Phenylpropanoate [periplasm] ⇌ proton [cytosol] + Phenylpropanoate [cytosol]. 3-phenylpropionate transport via proton symport, reversible, periplasmatic, no gene assigned.
- Probenecid Acyl Beta-D-Glucuronide [extracellular space] ⇌ Probenecid Acyl Beta-D-Glucuronide [periplasm]. Probenecid Acyl Beta-D-Glucuronide diffusion extracellular to periplasm, no gene assigned.
- proton [periplasm] + Probenecid Acyl Beta-D-Glucuronide [periplasm] → proton [cytosol] + Probenecid Acyl Beta-D-Glucuronide [cytosol]. Glucuronate transport in via proton symport Probenecid Acyl Beta-D-Glucuronide, periplasmatic, no gene assigned.
- Probenecid [cytosol] → Probenecid [periplasm]. beta-glucuronidase reaction product export Probenecid, periplasmatic, no gene assigned.
- Probenecid [extracellular space] ⇌ Probenecid [periplasm]. Probenecid diffusion extracellular to periplasm, no gene assigned.
- Prontosil Glucuronide [extracellular space] ⇌ Prontosil Glucuronide [periplasm]. Prontosil Glucuronide diffusion extracellular to periplasm, no gene assigned.
- proton [periplasm] + Prontosil Glucuronide [periplasm] → proton [cytosol] + Prontosil Glucuronide [cytosol]. Glucuronate transport in via proton symport Prontosil Glucuronide, periplasmatic, no gene assigned.
- Prontosil [cytosol] → Prontosil [periplasm]. beta-glucuronidase reaction product export Prontosil, periplasmatic, no gene assigned.
- Prontosil [extracellular space] ⇌ Prontosil [periplasm]. Prontosil diffusion extracellular to periplasm, no gene assigned.
- Propranolol Glucuronide [extracellular space] ⇌ Propranolol Glucuronide [periplasm]. Propranolol Glucuronide diffusion extracellular to periplasm, no gene assigned.
- proton [periplasm] + Propranolol Glucuronide [periplasm] → proton [cytosol] + Propranolol Glucuronide [cytosol]. Glucuronate transport in via proton symport Propranolol Glucuronide, periplasmatic, no gene assigned.
- Propranolol [cytosol] → Propranolol [periplasm]. beta-glucuronidase reaction product export Propranolol, periplasmatic, no gene assigned.
- Propranolol [extracellular space] ⇌ Propranolol [periplasm]. Propranolol diffusion extracellular to periplasm, no gene assigned.
- L-proline [extracellular space] ⇌ L-proline [periplasm]. L-proline diffusion extracellular to periplasm, no gene assigned.
- L-proline [periplasm] ⇌ L-proline [cytosol]. Transport of Proline via Pat4, periplasmatic, no gene assigned.
- ATP [cytosol] + Water [cytosol] + L-proline [periplasm] → ADP [cytosol] + proton [cytosol] + hydrogenphosphate [cytosol] + L-proline [cytosol]. L-proline transport via ABC system, periplasmatic, no gene assigned.
- proton [periplasm] + L-proline [periplasm] → proton [cytosol] + L-proline [cytosol]. L proline transport in via proton symport, periplasmatic, no gene assigned.
- Sodium [periplasm] + L-proline [periplasm] → Sodium [cytosol] + L-proline [cytosol]. Na+/Proline-L Symporter, periplasmatic, no gene assigned.
- Paroxetine Mii Glucuronide [extracellular space] ⇌ Paroxetine Mii Glucuronide [periplasm]. Paroxetine Mii Glucuronide diffusion extracellular to periplasm, no gene assigned.
- proton [periplasm] + Paroxetine Mii Glucuronide [periplasm] → proton [cytosol] + Paroxetine Mii Glucuronide [cytosol]. Glucuronate transport in via proton symport Paroxetine Mii Glucuronide, periplasmatic, no gene assigned.
- Paroxetine Mii [cytosol] → Paroxetine Mii [periplasm]. beta-glucuronidase reaction product export Paroxetine Mii, periplasmatic, no gene assigned.
- Paroxetine Mii [extracellular space] ⇌ Paroxetine Mii [periplasm]. Paroxetine Mii diffusion extracellular to periplasm, no gene assigned.
- Paroxetine Mi Glucuronide [extracellular space] ⇌ Paroxetine Mi Glucuronide [periplasm]. Paroxetine Mi Glucuronide diffusion extracellular to periplasm, no gene assigned.
- proton [periplasm] + Paroxetine Mi Glucuronide [periplasm] → proton [cytosol] + Paroxetine Mi Glucuronide [cytosol]. Glucuronate transport in via proton symport Paroxetine Mi Glucuronide, periplasmatic, no gene assigned.
- Paroxetine Mi [cytosol] → Paroxetine Mi [periplasm]. beta-glucuronidase reaction product export Paroxetine Mi, periplasmatic, no gene assigned.
- Paroxetine Mi [extracellular space] ⇌ Paroxetine Mi [periplasm]. Paroxetine Mi diffusion extracellular to periplasm, no gene assigned.
- pitavastatin-glucuronide [extracellular space] ⇌ pitavastatin-glucuronide [periplasm]. pitavastatin-glucuronide diffusion extracellular to periplasm, no gene assigned.
- proton [periplasm] + pitavastatin-glucuronide [periplasm] → proton [cytosol] + pitavastatin-glucuronide [cytosol]. Glucuronate transport in via proton symport pitavastatin-glucuronide, periplasmatic, no gene assigned.
- pitavastatin [cytosol] → pitavastatin [periplasm]. beta-glucuronidase reaction product export pitavastatin, periplasmatic, no gene assigned.
- pitavastatin [extracellular space] ⇌ pitavastatin [periplasm]. pitavastatin diffusion extracellular to periplasm, no gene assigned.
- pravastatin glucuronide [extracellular space] ⇌ pravastatin glucuronide [periplasm]. pravastatin glucuronide diffusion extracellular to periplasm, no gene assigned.
- proton [periplasm] + pravastatin glucuronide [periplasm] → proton [cytosol] + pravastatin glucuronide [cytosol]. Glucuronate transport in via proton symport pravastatin glucuronide, periplasmatic, no gene assigned.
- pravastatin [cytosol] → pravastatin [periplasm]. beta-glucuronidase reaction product export pravastatin, periplasmatic, no gene assigned.
- pravastatin [extracellular space] ⇌ pravastatin [periplasm]. pravastatin diffusion extracellular to periplasm, no gene assigned.
- Pyridoxamine [extracellular space] ⇌ Pyridoxamine [periplasm]. Pyridoxamine diffusion extracellular to periplasm, no gene assigned.
- ATP [cytosol] + Water [cytosol] + Pyridoxamine [periplasm] → ADP [cytosol] + proton [cytosol] + hydrogenphosphate [cytosol] + Pyridoxamine [cytosol]. Pyridoxamine transport via ECF transporter, periplasmatic, no gene assigned.
- Pyridoxine [extracellular space] ⇌ Pyridoxine [periplasm]. Pyridoxine diffusion extracellular to periplasm, no gene assigned.
- ATP [cytosol] + Water [cytosol] + Pyridoxine [periplasm] → ADP [cytosol] + proton [cytosol] + hydrogenphosphate [cytosol] + Pyridoxine [cytosol]. Pyridoxine transport via ECF transporter, periplasmatic, no gene assigned.
- Pyridoxal [extracellular space] ⇌ Pyridoxal [periplasm]. Pyridoxal diffusion extracellular to periplasm, no gene assigned.
- ATP [cytosol] + Water [cytosol] + Pyridoxal [periplasm] → ADP [cytosol] + proton [cytosol] + hydrogenphosphate [cytosol] + Pyridoxal [cytosol]. Pyridoxal transport via ECF transporter, periplasmatic, no gene assigned.
- Lactam N-Glucuronide Of R406 [extracellular space] ⇌ Lactam N-Glucuronide Of R406 [periplasm]. Lactam N-Glucuronide Of R406 diffusion extracellular to periplasm, no gene assigned.
- proton [periplasm] + Lactam N-Glucuronide Of R406 [periplasm] → proton [cytosol] + Lactam N-Glucuronide Of R406 [cytosol]. Glucuronate transport in via proton symport Lactam N-Glucuronide Of R406, periplasmatic, no gene assigned.
- R406 [cytosol] → R406 [periplasm]. beta-glucuronidase reaction product export R406, periplasmatic, no gene assigned.
- R406 [extracellular space] ⇌ R406 [periplasm]. R406 diffusion extracellular to periplasm, no gene assigned.
- Glucuronide R529 [extracellular space] ⇌ Glucuronide R529 [periplasm]. Glucuronide R529 diffusion extracellular to periplasm, no gene assigned.
- proton [periplasm] + Glucuronide R529 [periplasm] → proton [cytosol] + Glucuronide R529 [cytosol]. Glucuronate transport in via proton symport Glucuronide R529, periplasmatic, no gene assigned.
- R529 [cytosol] → R529 [periplasm]. beta-glucuronidase reaction product export R529, periplasmatic, no gene assigned.
- R529 [extracellular space] ⇌ R529 [periplasm]. R529 diffusion extracellular to periplasm, no gene assigned.
- R788 (Fostamatinib) [extracellular space] ⇌ R788 (Fostamatinib) [periplasm]. R788 (Fostamatinib) diffusion extracellular to periplasm, no gene assigned.
- regorafenib-N-ß-glucuronide [extracellular space] ⇌ regorafenib-N-ß-glucuronide [periplasm]. regorafenib-N-?î?Ö-glucuronide diffusion extracellular to periplasm, no gene assigned.
- proton [periplasm] + regorafenib-N-ß-glucuronide [periplasm] → proton [cytosol] + regorafenib-N-ß-glucuronide [cytosol]. Glucuronate transport in via proton symport regorafenib-glucuronide, periplasmatic, no gene assigned.
- Regorafenib [cytosol] → Regorafenib [periplasm]. beta-glucuronidase reaction product export regorafenib, periplasmatic, no gene assigned.
- Regorafenib [extracellular space] ⇌ Regorafenib [periplasm]. Regorafenib diffusion extracellular to periplasm, no gene assigned.
- Repaglinide Acyl-Beta-D-Glucuronide [extracellular space] ⇌ Repaglinide Acyl-Beta-D-Glucuronide [periplasm]. Repaglinide Acyl-Beta-D-Glucuronide diffusion extracellular to periplasm, no gene assigned.
- proton [periplasm] + Repaglinide Acyl-Beta-D-Glucuronide [periplasm] → proton [cytosol] + Repaglinide Acyl-Beta-D-Glucuronide [cytosol]. Glucuronate transport in via proton symport Repaglinide Acyl-Beta-D-Glucuronide, periplasmatic, no gene assigned.
- Repaglinide [cytosol] → Repaglinide [periplasm]. beta-glucuronidase reaction product export Repaglinide, periplasmatic, no gene assigned.
- Repaglinide [extracellular space] ⇌ Repaglinide [periplasm]. Repaglinide diffusion extracellular to periplasm, no gene assigned.
- Riboflavin [extracellular space] ⇌ Riboflavin [periplasm]. Riboflavin diffusion extracellular to periplasm, no gene assigned.
- proton [periplasm] + Riboflavin [periplasm] ⇌ proton [cytosol] + Riboflavin [cytosol]. riboflavin transport in via proton symport reversible, periplasmatic, no gene assigned.
- D-ribose [extracellular space] ⇌ D-ribose [periplasm]. D-ribose diffusion extracellular to periplasm, no gene assigned.
- ATP [cytosol] + Water [cytosol] + D-ribose [periplasm] → ADP [cytosol] + proton [cytosol] + hydrogenphosphate [cytosol] + D-ribose [cytosol]. D-ribose transport via ABC system, periplasmatic (EC 3.6.3.17), no gene assigned.
- ATP [cytosol] + Water [cytosol] + D-ribose [cytosol] → ADP [cytosol] + proton [cytosol] + hydrogenphosphate [cytosol] + D-ribose [periplasm]. D-ribose transport out via ABC system, periplasmatic, no gene assigned.
- L-Rhamnose [extracellular space] ⇌ L-Rhamnose [periplasm]. L-Rhamnose diffusion extracellular to periplasm, no gene assigned.
- proton [periplasm] + L-Rhamnose [periplasm] ⇌ proton [cytosol] + L-Rhamnose [cytosol]. L-rhamnose transport via proton symport, periplasmatic, no gene assigned.
- SKF 104557 Carbamyl Glucuronide [extracellular space] ⇌ SKF 104557 Carbamyl Glucuronide [periplasm]. SKF 104557 Carbamyl Glucuronide diffusion extracellular to periplasm, no gene assigned.
- proton [periplasm] + SKF 104557 Carbamyl Glucuronide [periplasm] → proton [cytosol] + SKF 104557 Carbamyl Glucuronide [cytosol]. Glucuronate transport in via proton symport SKF 104557 Carbamyl Glucuronide, periplasmatic, no gene assigned.
- SKF 104557 (N-Despropyl Ropinirole) [cytosol] → SKF 104557 (N-Despropyl Ropinirole) [periplasm]. beta-glucuronidase reaction product export SKF 104557  (N-Despropyl Ropinirole), periplasmatic, no gene assigned.
- SKF 104557 (N-Despropyl Ropinirole) [extracellular space] ⇌ SKF 104557 (N-Despropyl Ropinirole) [periplasm]. SKF 104557  (N-Despropyl Ropinirole) diffusion extracellular to periplasm, no gene assigned.
- SKF 96990 Glucuronide [extracellular space] ⇌ SKF 96990 Glucuronide [periplasm]. SKF 96990 Glucuronide diffusion extracellular to periplasm, no gene assigned.
- proton [periplasm] + SKF 96990 Glucuronide [periplasm] → proton [cytosol] + SKF 96990 Glucuronide [cytosol]. Glucuronate transport in via proton symport SKF 96990 Glucuronide, periplasmatic, no gene assigned.
- SKF 96990 [cytosol] → SKF 96990 [periplasm]. beta-glucuronidase reaction product export SKF 96990, periplasmatic, no gene assigned.
- SKF 96990 [extracellular space] ⇌ SKF 96990 [periplasm]. SKF 96990 diffusion extracellular to periplasm, no gene assigned.
- SKF 89124 Glucuronide [extracellular space] ⇌ SKF 89124 Glucuronide [periplasm]. SKF 89124 Glucuronide diffusion extracellular to periplasm, no gene assigned.
- proton [periplasm] + SKF 89124 Glucuronide [periplasm] → proton [cytosol] + SKF 89124 Glucuronide [cytosol]. Glucuronate transport in via proton symport SKF 89124 Glucuronide, periplasmatic, no gene assigned.
- Hydroxy Ropinirole [cytosol] → Hydroxy Ropinirole [periplasm]. beta-glucuronidase reaction product export Hydroxy Ropinirole, periplasmatic, no gene assigned.
- Hydroxy Ropinirole [extracellular space] ⇌ Hydroxy Ropinirole [periplasm]. Hydroxy Ropinirole diffusion extracellular to periplasm, no gene assigned.
- rosuvastatin-glucuronide [extracellular space] ⇌ rosuvastatin-glucuronide [periplasm]. rosuvastatin-glucuronide diffusion extracellular to periplasm, no gene assigned.
- proton [periplasm] + rosuvastatin-glucuronide [periplasm] → proton [cytosol] + rosuvastatin-glucuronide [cytosol]. Glucuronate transport in via proton symport rosuvastatin-glucuronide, periplasmatic, no gene assigned.
- rosuvastatin [cytosol] → rosuvastatin [periplasm]. beta-glucuronidase reaction product export rosuvastatin, periplasmatic, no gene assigned.
- rosuvastatin [extracellular space] ⇌ rosuvastatin [periplasm]. rosuvastatin diffusion extracellular to periplasm, no gene assigned.
- R-6-Hydroxywarfarin Glucuronate [extracellular space] ⇌ R-6-Hydroxywarfarin Glucuronate [periplasm]. R-6-Hydroxywarfarin Glucuronate diffusion extracellular to periplasm, no gene assigned.
- R-6-Hydroxywarfarin Glucuronate [periplasm] + proton [periplasm] → R-6-Hydroxywarfarin Glucuronate [cytosol] + proton [cytosol]. Glucuronate transport in via proton symport R-6-Hydroxywarfarin Glucuronate, periplasmatic, no gene assigned.
- R-6-Hydroxywarfarin [cytosol] → R-6-Hydroxywarfarin [periplasm]. beta-glucuronidase reaction product export R-6-Hydroxywarfarin, periplasmatic, no gene assigned.
- R-6-Hydroxywarfarin [extracellular space] ⇌ R-6-Hydroxywarfarin [periplasm]. R-6-Hydroxywarfarin diffusion extracellular to periplasm, no gene assigned.
- R-7-Hydroxy Warfarin Glucuronate [extracellular space] ⇌ R-7-Hydroxy Warfarin Glucuronate [periplasm]. R-7-Hydroxy Warfarin Glucuronate diffusion extracellular to periplasm, no gene assigned.
- R-7-Hydroxy Warfarin Glucuronate [periplasm] + proton [periplasm] → R-7-Hydroxy Warfarin Glucuronate [cytosol] + proton [cytosol]. Glucuronate transport in via proton symport R-7-Hydroxy Warfarin Glucuronate, periplasmatic, no gene assigned.
- R-7-Hydroxywarfarin [cytosol] → R-7-Hydroxywarfarin [periplasm]. beta-glucuronidase reaction product export R-7-Hydroxywarfarin, periplasmatic, no gene assigned.
- R-7-Hydroxywarfarin [extracellular space] ⇌ R-7-Hydroxywarfarin [periplasm]. R-7-Hydroxywarfarin diffusion extracellular to periplasm, no gene assigned.
- R-8-Hydroxywarfarin Glucuronate [extracellular space] ⇌ R-8-Hydroxywarfarin Glucuronate [periplasm]. R-8-Hydroxywarfarin Glucuronate diffusion extracellular to periplasm, no gene assigned.
- R-8-Hydroxywarfarin Glucuronate [periplasm] + proton [periplasm] → R-8-Hydroxywarfarin Glucuronate [cytosol] + proton [cytosol]. Glucuronate transport in via proton symport R-8-Hydroxywarfarin Glucuronate, periplasmatic, no gene assigned.
- R-8-Hydroxywarfarin [cytosol] → R-8-Hydroxywarfarin [periplasm]. beta-glucuronidase reaction product export R-8-Hydroxywarfarin, periplasmatic, no gene assigned.
- R-8-Hydroxywarfarin [extracellular space] ⇌ R-8-Hydroxywarfarin [periplasm]. R-8-Hydroxywarfarin diffusion extracellular to periplasm, no gene assigned.
- Salicin [extracellular space] ⇌ Salicin [periplasm]. Salicin diffusion extracellular to periplasm, no gene assigned.
- Phosphoenolpyruvate [cytosol] + Salicin [periplasm] → Pyruvate [cytosol] + Salicin 6-phosphate [cytosol]. salicin transport via PEP:Pyr PTS, periplasmatic, no gene assigned.
- D-glucitol [extracellular space] ⇌ D-glucitol [periplasm]. D-glucitol diffusion extracellular to periplasm, no gene assigned.
- Phosphoenolpyruvate [cytosol] + D-glucitol [periplasm] → Pyruvate [cytosol] + D-Sorbitol 6-phosphate [cytosol]. D sorbitol transport via PEPPyr PTS, periplasmatic, no gene assigned.
- Sb-611855 (Intermediate Of M3) [cytosol] → Sb-611855 (Intermediate Of M3) [periplasm]. beta-glucuronidase reaction product export Sb-611855 (Intermediate Of M3), periplasmatic, no gene assigned.
- Sb-611855 (Intermediate Of M3) [extracellular space] ⇌ Sb-611855 (Intermediate Of M3) [periplasm]. Sb-611855 (Intermediate Of M3) diffusion extracellular to periplasm, no gene assigned.
- Sb_Y (Intermediate Of M4) [cytosol] → Sb_Y (Intermediate Of M4) [periplasm]. beta-glucuronidase reaction product export Sb_Y (Intermediate Of M4), periplasmatic, no gene assigned.
- Sb_Y (Intermediate Of M4) [extracellular space] ⇌ Sb_Y (Intermediate Of M4) [periplasm]. Sb_Y (Intermediate Of M4) diffusion extracellular to periplasm, no gene assigned.
- SCH 488128 [extracellular space] ⇌ SCH 488128 [periplasm]. SCH 488128 diffusion extracellular to periplasm, no gene assigned.
- proton [periplasm] + SCH 488128 [periplasm] → proton [cytosol] + SCH 488128 [cytosol]. Glucuronate transport in via proton symport SCH 488128, periplasmatic, no gene assigned.
- SCH 57871 Glucuronide [extracellular space] ⇌ SCH 57871 Glucuronide [periplasm]. SCH 57871 Glucuronide diffusion extracellular to periplasm, no gene assigned.